One subsystem of AGORA2 Escherichia coli KTE7, a genome-scale metabolic model of Escherichia coli KTE7, version 2.01: 12 reactions and 22 genes.

- D-Glutamate <=> 5-Oxo-D-proline + H2O in the cytosol. D-Glutamate hydro-lyase (cyclizing), encoded by WAW_RS07880.
- D-Glutamate <=> L-glutamate in the cytosol. glutamate racemase (EC 5.1.1.3), encoded by 1169317.3.5242.peg.
- 4-Aminobutanoate + 2-Oxoglutarate <=> L-glutamate + Succinic semialdehyde in the cytosol. 4-aminobutyrate transaminase (EC 2.6.1.19), encoded by WAW_RS07270.
- 2-Oxoglutarate + L-alanine <=> L-glutamate + Pyruvate in the cytosol. L-Alanine Transaminase (EC 2.6.1.2), encoded by 1169317.3.3299.peg.
- ATP + L-glutamate + H+ <=> ADP + L-Glutamyl 1-phosphate in the cytosol. ATP:L-glutamate 1-phosphotransferase, encoded by WP_000111269.1 or WAW_RS05915.
- ATP + L-glutamate + Ammonium => ADP + L-glutamine + H+ + phosphate in the cytosol. Glutamine Synthetase (EC 6.3.1.2), encoded by 1169317.3.5137_18.peg.
- L-glutamine + H2O => L-glutamate + Ammonium in the cytosol. glutaminase (EC 1.4.1.13, 1.4.7.1, 3.5.1.2, 3.5.1.38, 4.3.3.6, 6.3.4.2, 6.3.5.2, 6.3.5.4, 6.3.5.5), encoded by 1169317.3.1094.peg or 1169317.3.2414.peg.
- L-glutamate + H+ => 4-Aminobutanoate + CO2 in the cytosol. Glutamate Decarboxylase (EC 4.1.1.15), encoded by (WAW_RS13805 or WAW_RS02545) or (WP_000978670.1 or WP_001295380.1 or WAW_RS23785).
- 2 L-glutamate + NADP+ <=> 2-Oxoglutarate + L-glutamine + H+ + NADPH in the cytosol. L-Glutamate:NADP+ oxidoreductase (transaminating) (EC 1.4.1.13), encoded by WAW_RS04090 and (WAW_RS07820 or WAW_RS04085).
- 2-Oxoglutarate + L-glutamine + H+ + NADH => 2 L-glutamate + NAD+ in the cytosol. glutamate synthase (NADH2) (EC 1.4.1.13), encoded by 1169317.3.3505_2.peg or 1169317.3.4007_2.peg or 1169317.3.4442_1.peg or 1169317.3.4443_2.peg.
- 1-Pyrroline-5-carboxylate + 2 H2O + NAD+ => L-glutamate + H+ + NADH in the cytosol. 1-pyrroline-5-carboxylate dehydrogenase (EC 1.5.1.12), encoded by WAW_RS17270.
- L-Glutamate 5-semialdehyde + H2O + NAD+ => L-glutamate + 2 H+ + NADH in the cytosol. 1-pyrroline-5-carboxylate dehydrogenase (EC 1.5.1.12), encoded by WAW_RS17270.

Subsystem: Glutamate metabolism